One subsystem of Generated by homology with MetaCyc database (JunGeng/Microbiota-D3), a genome-scale metabolic model of Coprobacillus cateniformis: 4 reactions and 4 genes.

reaction | equation | compartment | EC | gene rule | PMID
alcohol dehydrogenase;ethanol dehydrogenase;NAD-dependent alcohol dehydrogenase;ethanol:NAD+ oxidoreductase | ethanol + NAD+ <-> acetaldehyde + NADH + H+ | system | 1.1.1.1 | adhE | -
acetaldehyde dehydrogenase (acylating);acetaldehyde dehydrogenase (acetylating);acylating aldehyde dehydrogenase | acetaldehyde + coenzyme A + NAD+ <-> acetyl-CoA + NADH + H+ | system | 1.2.1.10 | adhE | -
phosphate acetyltransferase;phosphotransacetylase | acetyl-CoA + phosphate <-> acetyl phosphate + coenzyme A | system | 2.3.1.8 | pduL | -
acetate kinase | acetate + ATP <-> acetyl phosphate + ADP | system | 2.7.2.1 | HMPREF0273_RS0104505 or HMPREF0273_RS0102985 | -

Subsystem: acetylene degradation